AGORA2 Acinetobacter calcoaceticus TG19593: Arginine and proline metabolism
Organism: Acinetobacter calcoaceticus TG19593
40 reactions and 69 genes.

1. cis-4-Hydroxy-D-proline:oxygen oxidoreductase (deaminating) (4HPROOX), EC 1.4.3.3
   cis-4-Hydroxy-D-proline + O2 -> 1-Pyrroline-4-hydroxy-2-carboxylate + Hydrogen peroxide + H+  (cytosol)
   Genes: WP_017391771.1

2. 1-Pyrroline-4-hydroxy-2-carboxylate aminohydrolase (decyclizing) (1P4H2CBXLAH), EC 3.5.4.22
   1-Pyrroline-4-hydroxy-2-carboxylate + H2O + H+ <-> 2,5-Dioxopentanoate + Ammonium  (cytosol)
   Genes: WP_026056109.1 or B791_RS0107115

3. 5-deoxyadenosine nuclosidase (5DOAN)
   5-Deoxyadenosine + H2O -> 5-deoxyribose + Adenine  (cytosol)

4. acetylglutamate kinase (ACGK), EC 2.7.2.8
   N-acetyl-L-glutamate(2-) + ATP -> N-acetyl-L-gamma-glutamyl phosphate(3-) + ADP  (cytosol)
   Genes: 1221295.3.3353_19_1.peg

5. acetylornithine transaminase (ACOTA), EC 2.6.1.11
   N(2)-acetyl-L-ornithine + 2-Oxoglutarate <-> 2-acetamido-5-oxopentanoate + L-glutamate  (cytosol)
   Genes: 1221295.3.3160_7.peg

6. glutamate 5-kinase (GLU5K), EC 2.7.2.11
   ATP + L-glutamate -> ADP + L-Glutamate 5-phosphate  (cytosol)
   Genes: 1221295.3.2557.peg

7. Glutamate-5-semialdehyde dehydrogenase, reversible (G5SDr), EC 1.2.1.41
   L-Glutamate 5-phosphate + H+ + NADPH <-> L-Glutamate 5-semialdehyde + NADP+ + phosphate  (cytosol)
   Genes: 1221295.3.1646.peg

8. L-Ornithine:2-oxo-acid aminotransferase (ORNOAAT)
   2-Oxocarboxylate + Ornithine <-> L-Glutamate 5-semialdehyde + H+ + L-2-Amino acid  (cytosol)
   Genes: dapC [WP_026055603.1]

9. L-ornithine:2-oxoglutarate aminotransferase (ORNAT)
   2-Oxoglutarate + Ornithine <-> 3,4-Dihydro-2H-Pyrrole-2-carboxylate + L-glutamate + H2O + H+  (cytosol)
   Genes: dapC [WP_026055603.1]

10. Adenosylmethionine Decarboxylase (ADMDC), EC 4.1.1.50
   S-Adenosyl-L-methionine + H+ -> S-Adenosylmethioninamine + CO2  (cytosol)

11. L-Arginine:glycine amidinotransferase (ARGAMDTR)
   4-Aminobutanoate + L-arginine <-> 4-Guanidinobutanoate + Ornithine  (cytosol)
   Genes: WP_017392159.1 or B791_RS0115310

12. ornithine cyclodeaminase (ORNCD), EC 4.3.1.12
   Ornithine -> Ammonium + L-proline  (cytosol)
   Genes: 1221295.3.2643.peg

13. L-ProlineNADP+ 5-oxidoreductase (P5CRyr), EC 1.5.1.2
   NADP+ + L-proline <-> 1-Pyrroline-5-carboxylate + 2 H+ + NADPH  (cytosol)
   Genes: B791_RS0107855 or WP_017390250.1 or B791_RS0100680 or WP_003655064.1

14. L-ProlineNAD+ 5-Oxidoreductase (PRO1x), EC 1.5.1.2, 1.5.99.8
   NAD+ + L-proline -> 1-Pyrroline-5-carboxylate + 2 H+ + NADH  (cytosol)
   Genes: B791_RS0107855 or WP_017390250.1 or B791_RS0100680 or WP_003655064.1

15. Proline Dehydrogenase (PROD2), EC 1.5.-.-, 1.5.99.8
   FAD + L-proline -> 1-Pyrroline-5-carboxylate + FADH2 + H+  (cytosol)
   Genes: B791_RS0102725

16. ornithine transaminase (ORNTA), EC 2.6.1.13
   2-Oxoglutarate + Ornithine -> L-Glutamate 5-semialdehyde + L-glutamate  (cytosol)
   Genes: dapC [WP_026055603.1]

17. Arginine deiminase (ARGDA), EC 3.5.3.6
   L-arginine + H2O -> L-citrulline + Ammonium  (cytosol)

18. Arginine racemase (ARGR)
   L-arginine <-> D-arginine  (cytosol)
   Genes: B791_RS0109370 or B791_RS0117695

19. Arginine succinyltransferase (AST), EC 2.3.1.109
   L-arginine + Succinyl-CoA -> CoA + H+ + N2-Succinyl-L-arginine  (cytosol)
   Genes: WP_005038390.1 or B791_RS0111190 or B791_RS0105750 or WP_017391629.1

20. Succinylarginine dihydrolase (SADH), EC 2.6.1.69
   2 H2O + 2 H+ + N2-Succinyl-L-arginine -> CO2 + 2 Ammonium + N2-Succinyl-L-ornithine  (cytosol)
   Genes: WP_017390983.1 or B791_RS0105760

21. Succinylornithine transaminase (SOTA), EC 2.6.1.81
   2-Oxoglutarate + N2-Succinyl-L-ornithine -> L-glutamate + N2-Succinyl-L-glutamate 5-semialdehyde  (cytosol)
   Genes: B791_RS0111195 or B791_RS0105745

22. Succinylglutamic semialdehyde dehydrogenase (SGSAD), EC 1.2.1.71
   H2O + NAD+ + N2-Succinyl-L-glutamate 5-semialdehyde -> 2 H+ + NADH + N2-Succinyl-L-glutamate  (cytosol)
   Genes: B791_RS0105755

23. Succinylglutamate desuccinylase (SGDS), EC 3.5.1.96
   H2O + N2-Succinyl-L-glutamate -> L-glutamate + Succinate  (cytosol)
   Genes: (WP_005038396.1 or B791_RS0105765) or (B791_RS0105765 or WP_005038396.1)

24. Carbamate kinase (CBMKr), EC 2.7.2.2
   ATP + CO2 + Ammonium <-> ADP + Carbamoyl phosphate + 2 H+  (cytosol)

25. N-acetylornithine carbamoyltransferase (ACOCT), EC 2.1.3.9
   N(2)-acetyl-L-ornithine + Carbamoyl phosphate -> N-Acetyl-L-citrulline + phosphate  (cytosol)
   Genes: WP_017390539.1 or WP_017391708.1 or B791_RS0102685 or WP_017391709.1

26. Creatinine iminohydrolase (CRTNIH)
   creatinine + H2O + H+ <-> N-Methylhydantoin + Ammonium  (cytosol)
   Genes: B791_RS0105895 or WP_017391003.1 or B791_RS0106590

27. Diamine oxidase (DAMNO)
   1,5-Diaminopentane + H2O + O2 -> 5-Aminopentanal + Hydrogen peroxide + Ammonium  (cytosol)
   Genes: DY143_RS17725 [WP_044425777.1]

28. L-Erythro-4-Hydroxyglutamate:2-Oxoglutarate Aminotransferase (EHGLAT), EC 2.6.1.1
   2-Oxoglutarate + erythro-4-hydroxy-L-glutamate(1-) -> 4-hydroxy-2-oxoglutarate(2-) + L-glutamate  (cytosol)
   Genes: B791_RS0101580 or B791_RS0102130 or B791_RS0115165 or B791_RS0112990 or WP_017391856.1 or B791_RS0106490 or B791_RS0106825 or B791_RS0102380

29. 2-dehydro-3-deoxy-phosphogluconate aldolase (DDPGA), EC 4.1.2.14
   4-hydroxy-2-oxoglutarate(2-) <-> glyoxylate + Pyruvate  (cytosol)
   Genes: (B791_RS0108440 and B791_RS0108440) or B791_RS0108440

30. gamma-glutamyl-gamma aminobutyric acid dehydrogenase (GGGABADr), EC 1.2.1.-
   gamma-glutamyl-gamma-butyraldehyde + H2O + NADP+ <-> gamma-glutamyl-gamma aminobutyric acid + 2 H+ + NADPH  (cytosol)
   Genes: asd [WP_004641000.1] or B791_RS0108735

31. Gamma-glutamyl-gamma aminobutyric acid dehydrogenase, NAD (GGGABARr), EC 1.2.1.-
   gamma-glutamyl-gamma-butyraldehyde + H2O + NAD+ <-> gamma-glutamyl-gamma aminobutyric acid + 2 H+ + NADH  (cytosol)
   Genes: B791_RS0108735 or asd [WP_004641000.1]

32. Glutathionylspermidine synthetase (GSPMDS), EC 6.3.1.8
   ATP + Reduced glutathione + Spermidine -> ADP + Glutathionylspermidine + H+ + phosphate  (cytosol)
   Genes: WP_017391206.1

33. S-Adenosyl-L-methionine:[myelin-basic-protein]-arginine N-omega methyltransferase (MBPAOMT)
   S-Adenosyl-L-methionine + [Myeline basic protein] L-arginine <-> S-Adenosyl-L-homocysteine + H+ + [Myeline basic protein] N(omega)-methyl-L-arginine  (cytosol)
   Genes: WP_017391707.1

34. N-Methylputrescine Hydrolase (MPH)
   H2O + N-methylputrescinium(2+) + O2 -> 4-Methylaminobutanal + Hydrogen peroxide + Ammonium  (cytosol)
   Genes: DY143_RS17725 [WP_044425777.1]

35. methylthioadenosine nucleosidase (MTAN), EC 3.2.2.16
   5-Methylthioadenosine + H2O -> 5-Methylthio-D-ribose + Adenine  (cytosol)
   Genes: B791_RS0116570 and B791_RS0116570

36. Proline dehydrogenase (trans-4-Hydroxy-L-proline) (PROD3), EC 1.5.99.8
   trans-4-hydroxy-L-proline + FAD <-> L-1-Pyrroline-3-hydroxy-5-carboxylate + FADH2 + H+  (cytosol)
   Genes: B791_RS0102725

37. Spermidine:putrescine 4-aminobutyltransferase (PSCNABT)
   Putrescine + Spermidine <-> trimethylenediaminium + Homospermidine  (cytosol)
   Genes: WP_017390933.1

38. Urea:carbon-dioxide ligase (ADP-forming), irreversible (UCO2Li)
   ATP + Bicarbonate + Urea -> ADP + Allophanate + H+ + phosphate  (cytosol)
   Genes: B791_RS0101345 or WP_017390349.1 or WP_017390350.1

39. allophanate hydrolase (ALPHNH), EC 3.5.1.54
   Allophanate + H2O + 3 H+ -> 2 CO2 + 2 Ammonium  (cytosol)
   Genes: (WP_017390334.1 or WP_017390354.1 or B791_RS0101375) or (B791_RS0101255 and B791_RS0101255)

40. urease (UREA), EC 3.5.1.5
   H2O + 2 H+ + Urea -> CO2 + 2 Ammonium  (cytosol)
   Genes: (B791_RS0111565 and B791_RS0111555 and B791_RS0111560) or ((WP_017391680.1 or B791_RS0111540) and (B791_RS0111550 or WP_017391682.1) and (B791_RS0111570 or WP_017391684.1) and B791_RS0111545)